One subsystem of Prevotella copri CB7, DSM 18205 (cgj-tang/MAMBO_MCMC_run), a genome-scale metabolic model of Segatella copri DSM 18205: 5 reactions and 14 genes.
The model file names no subsystems; reactions are grouped by the subsystem or pathway that their identifiers have in BiGG, VMH, KEGG or MetaCyc, so a group may be only a fragment of its pathway.

reaction | equation | compartment | EC | gene rule | PMID
L-aspartate oxidase | L-aspartate(1-) + FMN -> Reduced FMN + H+ + Iminoaspartate | cytosol | 1.4.3.16 | 537011.5.peg.2643 [g168] or 537011.5.peg.5360 [g169] | -
NAD synthase (glutamine-hydrolysing) | ATP + Deamino-NAD+ + L-glutamine + H2O -> AMP + L-glutamate(1-) + H+ + NAD+ + Diphosphate | cytosol | 6.3.5.1 | 0000000.0.peg.2333 [g647] or 0000000.0.peg.3225 [g648] | -
Nicotinate D-ribonucleotide phosphohydrolase | H2O + Nicotinate D-ribonucleotide -> Nicotinate D-ribonucleoside + phosphate | cytosol | 3.1.3.5 | (0000000.0.peg.1696 [g665] and 0000000.0.peg.1697 [g666]) or 0000000.0.peg.2175 [g3] or 0000000.0.peg.3001 [g4] or (0000000.0.peg.4846 [g667] and 0000000.0.peg.4847 [g668]) | -
nucleotide phosphatase | H+ + Nicotinate + alpha-D-Ribose 1-phosphate <-> Nicotinate D-ribonucleoside + phosphate | cytosol | 2.4.2.1 | 0000000.0.peg.2132 [g336] or 0000000.0.peg.2718 [g337] or 0000000.0.peg.2982 [g338] or 0000000.0.peg.431 [g339] | -
purine-nucleoside phosphorylase | phosphate + N-Ribosylnicotinamide <-> H+ + Nicotinamide + alpha-D-Ribose 1-phosphate | cytosol | 3.4.2.1 | 0000000.0.peg.2132 [g336] or 0000000.0.peg.2718 [g337] or 0000000.0.peg.2982 [g338] or 0000000.0.peg.431 [g339] | -

Genes: 537011.5.peg.2643, 537011.5.peg.5360, 0000000.0.peg.2333, 0000000.0.peg.3225, 0000000.0.peg.2132, 0000000.0.peg.2718, 0000000.0.peg.2982, 0000000.0.peg.431, 0000000.0.peg.1696, 0000000.0.peg.1697, 0000000.0.peg.2175, 0000000.0.peg.3001, 0000000.0.peg.4846, 0000000.0.peg.4847

Subsystem: NAD Metabolism